One subsystem of KBase model GCF_000196535.1, a genome-scale metabolic model of Mobiluncus curtisii ATCC 43063: 4 reactions and 5 genes.
The model file names no subsystems; reactions are grouped by the subsystem or pathway that their identifiers have in BiGG, VMH, KEGG or MetaCyc, so a group may be only a fragment of its pathway.

- H2O + NAD + D-Erythrose4-phosphate => NADH + 2 H+ + 4-Phosphoerythronate in the cytosol. D-erythrose 4-phosphate:NAD+ oxidoreductase (EC 1.2.1.72), encoded by gap.
- H2O + 4-(Phosphonooxy)-threonine => Phosphate + 4-Hydroxy-L-threonine in the cytosol. O-Phospho-4-hydroxy-L-threonine phospho-lyase (adding water) (EC 4.2.3.1), encoded by thrC.
- L-Glutamine + Glyceraldehyde3-phosphate + D-Ribulose5-phosphate => 3 H2O + Phosphate + Pyridoxal phosphate + L-Glutamate + H+ in the cytosol. Pyridoxal 5-phosphate synthase, encoded by pdxT or pdxS.
- 2-Oxoglutarate + 4-(Phosphonooxy)-threonine <=> L-Glutamate + 2-Oxo-3-hydroxy-4-phosphobutanoate in the cytosol. O-Phospho-4-hydroxy-L-threonine:2-oxoglutarate aminotransferase (EC 2.6.1.52), encoded by serC.

Genes: gap, thrC, pdxT, pdxS, serC

Subsystem: Vitamin B6 metabolism